AGORA2 Bacillus cereus Rock4 18: Geraniol degradation
Organism: Bacillus cereus Rock4 18
3 reactions and 8 genes.

1. geranyl-diphosphate diphosphate-lyase [(3R)-linalool-forming]
   Geranyl diphosphate + H2O ⇌ (3R)-Linalool + Diphosphate  (cytosol)
   Genes: BCERE0024_RS07700 or WP_000684760.1

2. geranial:NAD+ oxidoreductase
   H2O + NAD+ + trans-Citral ⇌ Geranic acid + 2 H+ + NADH  (cytosol)
   Genes: BCERE0024_RS10535 or WP_000039421.1 or WP_000414844.1 or BCERE0024_RS17480

3. 3-hydroxy-5-methylhex-4-enoyl-CoA:NAD+ oxidoreductase
   3-Hydroxy-5-methylhex-4-enoyl-CoA + NAD+ ⇌ 5-Methyl-3-oxo-4-hexenoyl-CoA + H+ + NADH  (cytosol)
   Genes: WP_000486349.1 or BCERE0024_RS23330

Genes: BCERE0024_RS07700, WP_000684760.1, BCERE0024_RS10535, WP_000039421.1, WP_000414844.1, BCERE0024_RS17480, WP_000486349.1, BCERE0024_RS23330